Organism: Homo sapiens
Category: Metabolic

Description
A triglyceride (TG, triacylglycerol, TAG, or triacylglyceride) is an ester derived from glycerol and three fatty acids. Triglycerides are the main constituents of body fat in humans and other animals, as well as vegetable fat. They are also present in the blood to enable the bidirectional transference of adipose fat and blood glucose from the liver, and are a major component of human skin oils. (Wikipedia) De novo biosynthesis of triglycerides is also known as the phosphatidic acid pathway, and it is mainly associated with the liver and adipose tissue. All membrane-localized enzymes are coloured dark green in the image. First, dihydroxyacetone phosphate (or glycerone phosphate) from glycolysis is used by the cytosolic enzyme glycerol-3-phosphate dehydrogenase [NAD(+)] to synthesize sn-glycerol 3-phosphate. Second, the mitochondrial outer membrane enzyme glycerol-3-phosphate acyltransferase esterifies an acyl-group to the sn-1 position of sn-glycerol 3-phosphate to form 1-acyl-sn-glycerol 3-phosphate (lysophosphatidic acid or LPA). The next three steps are localized to the endoplasmic reticulum membrane. The enzyme 1-acyl-sn-glycerol-3-phosphate acyltransferase converts LPA into phosphatidic acid (1,2-diacyl-sn-glycerol 3-phosphate) by esterifying an acyl-group to the sn-2 position of the glycerol backbone. Next, magnesium-dependent phosphatidate phosphatase catalyzes the conversion of phosphatidic acid into diacylglycerol. Last, the enzyme diacylglycerol O-acyltransferase synthesizes triacylglycerol from diacylglycerol and a fatty acyl-CoA.

Steps
1. NADH + Dihydroxyacetone phosphate + Hydrogen Ion => NAD + Glycerol 3-phosphate; enzyme: Glycerol-3-phosphate dehydrogenase [NAD(+)], cytoplasmic (GPD1)
2. Docosadienoyl-CoA + Glycerol 3-phosphate => Coenzyme A + LPA(22:2(13Z,16Z)/0:0); enzyme: Glycerol-3-phosphate acyltransferase 1, mitochondrial (GPAM)
3. Oleoyl-CoA + LPA(22:2(13Z,16Z)/0:0) => Coenzyme A + PA(22:2(13Z,16Z)/18:1(9Z)); enzyme: 1-acyl-sn-glycerol-3-phosphate acyltransferase alpha (AGPAT1)
4. Water + PA(22:2(13Z,16Z)/18:1(9Z)) => DG(22:2(13Z,16Z)/18:1(9Z)/0:0) + Phosphate; enzyme: Phosphatidate phosphatase LPIN1 (LPIN1)
5. Eicosapentaenoyl-CoA + DG(22:2(13Z,16Z)/18:1(9Z)/0:0) => Coenzyme A + TG(22:2(13Z,16Z)/18:1(9Z)/20:5(5Z,8Z,11Z,14Z,17Z)); enzyme: Diacylglycerol O-acyltransferase 1 (DGAT1)

Linked pathways
Glycolysis via Dihydroxyacetone phosphate

Proteins
Glycerol-3-phosphate acyltransferase 1, mitochondrial (GPAM, Q9HCL2); Glycerol-3-phosphate dehydrogenase [NAD(+)], cytoplasmic (GPD1, P21695); 1-acyl-sn-glycerol-3-phosphate acyltransferase alpha (AGPAT1, Q99943); Diacylglycerol O-acyltransferase 1 (DGAT1, O75907); Phosphatidate phosphatase LPIN1 (LPIN1, Q14693)

Metabolites
Coenzyme A; DG(22:2(13Z,16Z)/18:1(9Z)/0:0); Dihydroxyacetone phosphate; Docosadienoyl-CoA; Eicosapentaenoyl-CoA; Glycerol 3-phosphate; Hydrogen Ion; LPA(22:2(13Z,16Z)/0:0); NAD; NADH; Oleoyl-CoA; PA(22:2(13Z,16Z)/18:1(9Z)); Phosphate; TG(22:2(13Z,16Z)/18:1(9Z)/20:5(5Z,8Z,11Z,14Z,17Z)); Water

References
PMID 18238778, PMID 21873652, PMID 16214399, PMID 8944226, PMID 24549054, PMID 7772607, PMID 14702039, PMID 17974005

Pathway: De Novo Triacylglycerol Biosynthesis TG(22:2(13Z,16Z)/18:1(9Z)/20:5(5Z,8Z,11Z,14Z,17Z)) (SMP0025071, PW025946)